One subsystem of AGORA2 Streptococcus agalactiae GB00174, a genome-scale metabolic model of Streptococcus agalactiae GB00174, version 2.01: 11 reactions and 16 genes.

1. 3-deoxy-D-arabino-heptulosonate 7-phosphate synthetase, EC 4.1.2.15
   D-Erythrose 4-phosphate + H2O + Phosphoenolpyruvate => 2-Dehydro-3-deoxy-D-arabino-heptonate 7-phosphate + phosphate  (cytosol)
   Genes: unknown genes and SAG0313_RS113225

2. 3-dehydroquinate synthase, EC 4.2.3.4
   2-Dehydro-3-deoxy-D-arabino-heptonate 7-phosphate => 3-Dehydroquinate + phosphate  (cytosol)
   Genes: WP_001195725.1 or SAG0313_RS114510

3. 3-dehydroquinate dehydratase, irreversible, EC 4.2.1.10
   3-Dehydroquinate => 3-Dehydroshikimate + H2O  (cytosol)
   Genes: SAG0313_RS114515 or WP_000589158.1

4. shikimate dehydrogenase, EC 1.1.1.25
   3-Dehydroshikimate + H+ + NADPH <=> NADP+ + Shikimate  (cytosol)
   Genes: SAG0313_RS113195 or WP_001086861.1

5. shikimate kinase, EC 2.7.1.71
   ATP + Shikimate => ADP + H+ + Shikimate 5-phosphate  (cytosol)
   Genes: 1154904.3.1572_1.peg

6. 3-phosphoshikimate 1-carboxyvinyltransferase, EC 2.5.1.19
   Phosphoenolpyruvate + Shikimate 5-phosphate <=> 5-O-(1-Carboxyvinyl)-3-phosphoshikimate + phosphate  (cytosol)
   Genes: 1154904.3.1573_6.peg

7. chorismate synthase, EC 4.2.3.5
   5-O-(1-Carboxyvinyl)-3-phosphoshikimate => chorismate + phosphate  (cytosol)
   Genes: 1154904.3.1324_9.peg

8. chorismate mutase, EC 5.4.99.5
   chorismate => Prephenate  (cytosol)
   Genes: 1154904.3.2001_10.peg or 1154904.3.606_10.peg

9. L-arogenate:2-oxoglutarate aminotransferase, EC 2.6.1.57
   L-Arogenate + Oxaloacetate <=> L-aspartate + Prephenate  (cytosol)
   Genes: 1154904.3.1918_18.peg or 1154904.3.197_21.peg

10. Phenylalanine Transaminase, EC 2.6.1.1, 2.6.1.42, 2.6.1.5, 2.6.1.57, 2.6.1.58, 2.6.1.9
   2-Oxoglutarate + L-phenylalanine <=> L-glutamate + keto-phenylpyruvate  (cytosol)
   Genes: 1154904.3.1918_18.peg or 1154904.3.197_21.peg

11. L-Phenylalanine Carboxy-Lyase, EC 4.1.1.28, 4.1.1.53
   H+ + L-phenylalanine => CO2 + 2-phenylethanamine  (cytosol)
   Genes: SAG0313_RS112815 or WP_000019272.1

Subsystem: Phenylalanine metabolism